SRR9205642.asm1 (Gibbons-Lab/2021_microbiome_course_data): Folate biosynthesis
Organism: an organism or community that the file does not name
6 reactions and 4 genes.
The model file names no subsystems; reactions are grouped by the subsystem or pathway that their identifiers have in BiGG, VMH, KEGG or MetaCyc, so a group may be only a fragment of its pathway.

1. DACL
   4-aminobenzoate-glutamate + H2O + H+ ⇌ 4-Aminobenzoate + D-Glutamate  (cytosol)

2. Dihydropteroate synthase (DHPS)
   2 Amino 4 hydroxy 6 hydroxymethyl 7 8 dihydropteridine + 4-Aminobenzoate → Dihydropteroate + H2O  (cytosol)
   Genes: k141_17_200

3. Dihydrofolate:NAD+ oxidoreductase (DHFOR), EC 1.5.1.3
   Folate + H+ + NADH → 7,8-Dihydrofolate + NAD+  (cytosol)
   Genes: k141_40_177

4. Dihydroneopterin aldolase (DHNPA_1)
   Dihydroneopterin → 2 Amino 4 hydroxy 6 hydroxymethyl 7 8 dihydropteridine + Glycolaldehyde  (cytosol)
   Genes: k141_0_20 or k141_40_83

5. 5,6,7,8-Tetrahydrofolate:NAD+ oxidoreductase (THFOR1), EC 1.5.1.3
   Folate + 2 H+ + 2 NADH → 2 NAD+ + 5,6,7,8-Tetrahydrofolate  (cytosol)
   Genes: k141_40_177

6. 5,6,7,8-Tetrahydrofolate:NADP+ oxidoreductase (THFOR2), EC 1.5.1.3
   Folate + 2 H+ + 2 NADPH → 2 NADP+ + 5,6,7,8-Tetrahydrofolate  (cytosol)
   Genes: k141_40_177

Genes: k141_40_177, k141_0_20, k141_40_83, k141_17_200